A KEGG organism pathway
Organism: Mangifera indica (mango) (Eukaryotes > Plants > Eudicots > Sumac family)
The steps and any description are KEGG's general ones. This genome's genes are matched to them by orthology.

Reaction sequence 1
(1) Pyruvate => (S)-2-Acetolactate. (S)-2-Acetolactate + CO2 <=> 2 Pyruvate (R00226, EC 2.2.1.6). Catalysed by acetolactate synthase I/II/III large subunit: 123217293, 123224073; acetolactate synthase I/III small subunit: 123197005, 123218219, 123220992.
(2) (S)-2-Acetolactate <=> 3-Hydroxy-3-methyl-2-oxobutanoic acid (R05071, EC 1.1.1.86). Catalysed by ketol-acid reductoisomerase: 123195805, 123213687, 123221792, 123223821, 123224972.
(3) 3-Hydroxy-3-methyl-2-oxobutanoic acid => (R)-2,3-Dihydroxy-3-methylbutanoate. (R)-2,3-Dihydroxy-3-methylbutanoate + NADP+ <=> 3-Hydroxy-3-methyl-2-oxobutanoic acid + NADPH + H+ (R04440, EC 1.1.1.86). Catalysed by ketol-acid reductoisomerase: 123195805, 123213687, 123221792, 123223821, 123224972.
* Alternative to steps 2-3: (S)-2-Acetolactate => (R)-2,3-Dihydroxy-3-methylbutanoate. (R)-2,3-Dihydroxy-3-methylbutanoate + NADP+ <=> (S)-2-Acetolactate + NADPH + H+ (R04439, EC 1.1.1.86). Catalysed by ketol-acid reductoisomerase: 123195805, 123213687, 123221792, 123223821, 123224972.
(4) (R)-2,3-Dihydroxy-3-methylbutanoate => 3-Methyl-2-oxobutanoic acid. (R)-2,3-Dihydroxy-3-methylbutanoate <=> 3-Methyl-2-oxobutanoic acid + H2O (R04441, EC 4.2.1.9). Catalysed by dihydroxy-acid dehydratase: 123221308.
(5) 3-Methyl-2-oxobutanoic acid <=> L-Valine. L-Valine + 2-Oxoglutarate <=> 3-Methyl-2-oxobutanoic acid + L-Glutamate (R01214, EC 2.6.1.42). Catalysed by branched-chain amino acid aminotransferase: 123199604, 123202748, 123206193, 123213171, 123228857, 123228908, 123229222.
(6) New starting compound: 2-Oxobutanoate => (S)-2-Aceto-2-hydroxybutanoate. Pyruvate + 2-Oxobutanoate <=> (S)-2-Aceto-2-hydroxybutanoate + CO2 (R08648, EC 2.2.1.6). Catalysed by acetolactate synthase I/II/III large subunit: 123217293, 123224073; acetolactate synthase I/III small subunit: 123197005, 123218219, 123220992.
(7) (S)-2-Aceto-2-hydroxybutanoate <=> (R)-3-Hydroxy-3-methyl-2-oxopentanoate (R05069, EC 1.1.1.86). Catalysed by ketol-acid reductoisomerase: 123195805, 123213687, 123221792, 123223821, 123224972.
(8) (R)-3-Hydroxy-3-methyl-2-oxopentanoate => (R)-2,3-Dihydroxy-3-methylpentanoate. (R)-2,3-Dihydroxy-3-methylpentanoate + NADP+ <=> (R)-3-Hydroxy-3-methyl-2-oxopentanoate + NADPH + H+ (R05068, EC 1.1.1.86). Catalysed by ketol-acid reductoisomerase: 123195805, 123213687, 123221792, 123223821, 123224972.
(9) (R)-2,3-Dihydroxy-3-methylpentanoate => (S)-3-Methyl-2-oxopentanoic acid. (R)-2,3-Dihydroxy-3-methylpentanoate <=> (S)-3-Methyl-2-oxopentanoic acid + H2O (R05070, EC 4.2.1.9). Catalysed by dihydroxy-acid dehydratase: 123221308.
(10) (S)-3-Methyl-2-oxopentanoic acid <=> L-Isoleucine. L-Isoleucine + 2-Oxoglutarate <=> (S)-3-Methyl-2-oxopentanoic acid + L-Glutamate (R02199, EC 2.6.1.42). Catalysed by branched-chain amino acid aminotransferase: 123199604, 123202748, 123206193, 123213171, 123228857, 123228908, 123229222.

Reaction sequence 2
(1) Oxaloacetate + Acetyl-CoA => Citrate. Citrate + CoA <=> Acetyl-CoA + H2O + Oxaloacetate (R00351, EC 2.3.3.1). Catalysed by citrate synthase: 123195551, 123195945.
(2) Citrate => Isocitrate. Citrate <=> cis-Aconitate + H2O (R01325, EC 4.2.1.3). Catalysed by aconitate hydratase: 123196109, 123199370, 123202036, 123222890, 123225100. Then: Isocitrate <=> cis-Aconitate + H2O (R01900, EC 4.2.1.3). Catalysed by aconitate hydratase: 123196109, 123199370, 123202036, 123222890, 123225100. Alternatively: Citrate <=> Isocitrate (R01324, EC 4.2.1.3). Catalysed by aconitate hydratase: 123196109, 123199370, 123202036, 123222890, 123225100.
(3) Isocitrate => 2-Oxoglutarate. Isocitrate + NADP+ <=> Oxalosuccinate + NADPH + H+ (R01899, EC 1.1.1.42). Catalysed by isocitrate dehydrogenase: 123196379, 123197283, 123197920, 123222449. Then: Oxalosuccinate <=> 2-Oxoglutarate + CO2 (R00268, EC 1.1.1.42). Catalysed by isocitrate dehydrogenase: 123196379, 123197283, 123197920, 123222449. Alternatively: Isocitrate + NADP+ <=> 2-Oxoglutarate + CO2 + NADPH + H+ (R00267, EC 1.1.1.42). Catalysed by isocitrate dehydrogenase: 123196379, 123197283, 123197920, 123222449. Alternatively: Isocitrate + NAD+ <=> 2-Oxoglutarate + CO2 + NADH + H+ (R00709, EC 1.1.1.41). Catalysed by isocitrate dehydrogenase (NAD+): 123192420, 123193933, 123199409, 123201897.

Reaction sequence 3
(1) L-Glutamate => N-Acetyl-L-glutamate. Acetyl-CoA + L-Glutamate <=> CoA + N-Acetyl-L-glutamate (R00259, EC 2.3.1.1). Catalysed by glutamate N-acetyltransferase / amino-acid N-acetyltransferase: 123202011; amino-acid N-acetyltransferase: 123198518, 123217235.
(2) N-Acetyl-L-glutamate => N-Acetyl-L-glutamate 5-phosphate. ATP + N-Acetyl-L-glutamate <=> ADP + N-Acetyl-L-glutamate 5-phosphate (R02649, EC 2.7.2.8). Catalysed by acetylglutamate kinase: 123210549.
(3) N-Acetyl-L-glutamate 5-phosphate => N-Acetyl-L-glutamate 5-semialdehyde. N-Acetyl-L-glutamate 5-semialdehyde + Orthophosphate + NADP+ <=> N-Acetyl-L-glutamate 5-phosphate + NADPH + H+ (R03443, EC 1.2.1.38). Catalysed by N-acetyl-gamma-glutamyl-phosphate reductase: 123214728, 123227440.
(4) N-Acetyl-L-glutamate 5-semialdehyde => N-Acetylornithine. N-Acetylornithine + 2-Oxoglutarate <=> N-Acetyl-L-glutamate 5-semialdehyde + L-Glutamate (R02283, EC 2.6.1.11). Catalysed by acetylornithine aminotransferase: 123198129.
(5) N-Acetylornithine => L-Ornithine. N-Acetylornithine + H2O <=> Acetate + L-Ornithine (R00669, EC 3.5.1.14, 3.5.1.16). Catalysed by acetylornithine deacetylase: 123196107, 123196419, 123224133; aminoacylase: 123203623, 123206126, 123213983. Alternatively: N-Acetylornithine + L-Glutamate <=> L-Ornithine + N-Acetyl-L-glutamate (R02282, EC 2.3.1.35). Catalysed by glutamate N-acetyltransferase / amino-acid N-acetyltransferase: 123202011.

Reaction sequence 4
(1) 3-Methyl-2-oxobutanoic acid + Acetyl-CoA => alpha-Isopropylmalate. alpha-Isopropylmalate + CoA <=> Acetyl-CoA + 3-Methyl-2-oxobutanoic acid + H2O (R01213, EC 2.3.3.13). Catalysed by 2-isopropylmalate synthase: 123196714, 123205722, 123207693, 123221270.
(2) alpha-Isopropylmalate => (2R,3S)-3-Isopropylmalate. alpha-Isopropylmalate <=> 2-Isopropylmaleate + H2O (R03968, EC 4.2.1.33). Catalysed by 3-isopropylmalate/(R)-2-methylmalate dehydratase large subunit: 123193575, 123220208; 3-isopropylmalate/(R)-2-methylmalate dehydratase small subunit: 123199418, 123212056. Then: (2R,3S)-3-Isopropylmalate <=> 2-Isopropylmaleate + H2O (R04001, EC 4.2.1.33). Catalysed by 3-isopropylmalate/(R)-2-methylmalate dehydratase large subunit: 123193575, 123220208; 3-isopropylmalate/(R)-2-methylmalate dehydratase small subunit: 123199418, 123212056.
(3) (2R,3S)-3-Isopropylmalate => 4-Methyl-2-oxopentanoate. (2R,3S)-3-Isopropylmalate + NAD+ <=> (2S)-2-Isopropyl-3-oxosuccinate + NADH + H+ (R04426, EC 1.1.1.85). Catalysed by 3-isopropylmalate dehydrogenase: 123212588. Then: 4-Methyl-2-oxopentanoate + CO2 <=> (2S)-2-Isopropyl-3-oxosuccinate (R01652). Non-enzymatic.

Reaction sequence 5 (genes listed for only part of it)
(1) Pyruvate => (R)-2-Methylmalate. Reaction R07399. No gene is listed for this step.
(2) (R)-2-Methylmalate => 2-Methylmaleate. (R)-2-Methylmalate <=> 2-Methylmaleate + H2O (R03896, EC 4.2.1.35). Catalysed by 3-isopropylmalate/(R)-2-methylmalate dehydratase large subunit: 123193575, 123220208; 3-isopropylmalate/(R)-2-methylmalate dehydratase small subunit: 123199418, 123212056.
(3) 2-Methylmaleate => D-erythro-3-Methylmalate. 2-Methylmaleate + H2O <=> D-erythro-3-Methylmalate (R03898, EC 4.2.1.35). Catalysed by 3-isopropylmalate/(R)-2-methylmalate dehydratase large subunit: 123193575, 123220208; 3-isopropylmalate/(R)-2-methylmalate dehydratase small subunit: 123199418, 123212056.
(4) D-erythro-3-Methylmalate => 2-Oxobutanoate. 2-Oxobutanoate + CO2 + NADH + H+ <=> D-erythro-3-Methylmalate + NAD+ (R00994, EC 1.1.1.85). Catalysed by 3-isopropylmalate dehydrogenase: 123212588.

Further reactions
* L-Aspartate => 4-Phospho-L-aspartate. ATP + L-Aspartate <=> ADP + 4-Phospho-L-aspartate (R00480, EC 2.7.2.4). Catalysed by aspartate kinase: 123195412.
* 4-Phospho-L-aspartate => L-Aspartate 4-semialdehyde. L-Aspartate 4-semialdehyde + Orthophosphate + NADP+ <=> 4-Phospho-L-aspartate + NADPH + H+ (R02291, EC 1.2.1.11). Catalysed by aspartate-semialdehyde dehydrogenase: 123215519, 123215694.
* 2-Oxoglutarate <=> L-Glutamate. L-Alanine + 2-Oxoglutarate <=> Pyruvate + L-Glutamate (R00258, EC 2.6.1.2). Catalysed by alanine transaminase: 123211957, 123219413; glutamate--glyoxylate aminotransferase: 123214620, 123217376.
* Links 2-Oxoglutarate + L-Phenylalanine and L-Glutamate + Phenylpyruvate. L-Phenylalanine + 2-Oxoglutarate <=> Phenylpyruvate + L-Glutamate (R00694, EC 2.6.1.1). Catalysed by aspartate aminotransferase, chloroplastic: 123194583; aspartate aminotransferase, cytoplasmic: 123194656, 123194659, 123195032; aspartate aminotransferase, mitochondrial: 123195546, 123229740.
* Links 2-Oxoglutarate + L-Tyrosine and L-Glutamate + 3-(4-Hydroxyphenyl)pyruvate. L-Tyrosine + 2-Oxoglutarate <=> 3-(4-Hydroxyphenyl)pyruvate + L-Glutamate (R00734, EC 2.6.1.1). Catalysed by aspartate aminotransferase, chloroplastic: 123194583; aspartate aminotransferase, cytoplasmic: 123194656, 123194659, 123195032; aspartate aminotransferase, mitochondrial: 123195546, 123229740.
* 2-Oxoglutarate => Succinyl-CoA. 2-Oxoglutarate + CoA + NAD+ <=> Succinyl-CoA + CO2 + NADH + H+ (R08549, EC 1.2.1.105). Catalysed by 2-oxoglutarate dehydrogenase E1 component: 123193060, 123227637; dihydrolipoyl dehydrogenase: 123212437, 123220970, 123221336; 2-oxoglutarate dehydrogenase E2 component (dihydrolipoamide succinyltransferase): 123193352, 123196102, 123200946, 123201883, 123207493.
* 2-Oxoadipate => Glutaryl-CoA. 2-Oxoadipate + CoA + NAD+ <=> Glutaryl-CoA + CO2 + NADH + H+ (R01933, EC 1.2.1.-). Catalysed by dihydrolipoyl dehydrogenase: 123212437, 123220970, 123221336; 2-oxoglutarate dehydrogenase E2 component (dihydrolipoamide succinyltransferase): 123193352, 123196102, 123200946, 123201883, 123207493.
* Pyruvate => Acetyl-CoA. Pyruvate + CoA + NAD+ <=> Acetyl-CoA + CO2 + NADH + H+ (R00209, EC 1.2.1.104). Catalysed by pyruvate dehydrogenase E1 component subunit alpha: 123204248, 123214394, 123216944, 123217772, 123223212; pyruvate dehydrogenase E1 component subunit beta: 123193360, 123212882, 123215608, 123219170; dihydrolipoyl dehydrogenase: 123212437, 123220970, 123221336; pyruvate dehydrogenase E2 component (dihydrolipoyllysine-residue acetyltransferase): 123192181, 123203761, 123212137, 123213415, 123216782, 123217878, 123230004.
* 3-Methyl-2-oxobutanoic acid => 2-Methylpropanoyl-CoA. 3-Methyl-2-oxobutanoic acid + CoA + NAD+ <=> 2-Methylpropanoyl-CoA + CO2 + NADH + H+ (R01210, EC 1.2.1.25). Catalysed by 2-oxoisovalerate dehydrogenase E1 component subunit alpha: 123199194, 123202602, 123205584, 123228566; 2-oxoisovalerate dehydrogenase E1 component subunit beta: 123208841; dihydrolipoyl dehydrogenase: 123212437, 123220970, 123221336; 2-oxoisovalerate dehydrogenase E2 component (dihydrolipoyl transacylase): 123206797, 123220192.
* 2-Oxobutanoate <=> (S)-2-Aminobutanoate. (S)-2-Aminobutanoate + 2-Oxoglutarate <=> 2-Oxobutanoate + L-Glutamate (R10991, EC 2.6.1.42). Catalysed by branched-chain amino acid aminotransferase: 123199604, 123202748, 123206193, 123213171, 123228857, 123228908, 123229222.
* 2-Oxobutanoate <=> (S)-2-Aminobutanoate. L-Alanine + 2-Oxobutanoate <=> Pyruvate + (S)-2-Aminobutanoate (R10992, EC 2.6.1.44). Catalysed by alanine-glyoxylate transaminase / (R)-3-amino-2-methylpropionate-pyruvate transaminase: 123201646, 123205448, 123222782, 123223069.
* (S)-3-Methyl-2-oxopentanoic acid => (S)-2-Methylbutanoyl-CoA. (S)-3-Methyl-2-oxopentanoic acid + CoA + NAD+ <=> (S)-2-Methylbutanoyl-CoA + CO2 + NADH + H+ (R03171, EC 1.2.1.25). Catalysed by 2-oxoisovalerate dehydrogenase E1 component subunit alpha: 123199194, 123202602, 123205584, 123228566; 2-oxoisovalerate dehydrogenase E1 component subunit beta: 123208841; dihydrolipoyl dehydrogenase: 123212437, 123220970, 123221336; 2-oxoisovalerate dehydrogenase E2 component (dihydrolipoyl transacylase): 123206797, 123220192.
* Oxaloacetate <=> L-Aspartate. L-Aspartate + 2-Oxoglutarate <=> Oxaloacetate + L-Glutamate (R00355, EC 2.6.1.1). Catalysed by aspartate aminotransferase, chloroplastic: 123194583; aspartate aminotransferase, cytoplasmic: 123194656, 123194659, 123195032; aspartate aminotransferase, mitochondrial: 123195546, 123229740.
* alpha-Isopropylmalate => (2R,3S)-3-Isopropylmalate. (2R,3S)-3-Isopropylmalate <=> alpha-Isopropylmalate (R10170, EC 4.2.1.33). Catalysed by 3-isopropylmalate/(R)-2-methylmalate dehydratase large subunit: 123193575, 123220208; 3-isopropylmalate/(R)-2-methylmalate dehydratase small subunit: 123199418, 123212056.
* (2R,3S)-3-Isopropylmalate => 4-Methyl-2-oxopentanoate. (2R,3S)-3-Isopropylmalate + NAD+ <=> 4-Methyl-2-oxopentanoate + CO2 + NADH + H+ (R10052, EC 1.1.1.85). Catalysed by 3-isopropylmalate dehydrogenase: 123212588.
* 4-Methyl-2-oxopentanoate <=> L-Leucine. L-Leucine + 2-Oxoglutarate <=> 4-Methyl-2-oxopentanoate + L-Glutamate (R01090, EC 2.6.1.42). Catalysed by branched-chain amino acid aminotransferase: 123199604, 123202748, 123206193, 123213171, 123228857, 123228908, 123229222.
* 4-Methyl-2-oxopentanoate => 3-Methylbutanoyl-CoA. 4-Methyl-2-oxopentanoate + CoA + NAD+ <=> 3-Methylbutanoyl-CoA + CO2 + NADH + H+ (R01651, EC 1.2.1.25). Catalysed by 2-oxoisovalerate dehydrogenase E1 component subunit alpha: 123199194, 123202602, 123205584, 123228566; 2-oxoisovalerate dehydrogenase E1 component subunit beta: 123208841; dihydrolipoyl dehydrogenase: 123212437, 123220970, 123221336; 2-oxoisovalerate dehydrogenase E2 component (dihydrolipoyl transacylase): 123206797, 123220192.
* L-Alanine <=> Pyruvate. L-Alanine + Glyoxylate <=> Pyruvate + Glycine (R00369, EC 2.6.1.44). Catalysed by alanine-glyoxylate transaminase / (R)-3-amino-2-methylpropionate-pyruvate transaminase: 123201646, 123205448, 123222782, 123223069; alanine-glyoxylate transaminase / serine-glyoxylate transaminase / serine-pyruvate transaminase: 123196732, 123205903; glutamate--glyoxylate aminotransferase: 123214620, 123217376.
* Indolylmethylthiohydroximate => Indolylmethyl-desulfoglucosinolate. Indolylmethylthiohydroximate + UDP-glucose <=> Indolylmethyl-desulfoglucosinolate + UDP (R08164, EC 2.4.1.195). Catalysed by N-hydroxythioamide S-beta-glucosyltransferase: 123207796, 123207798, 123211429, 123211431, 123215759.
* 2-(2'-Methylthio)ethylmalic acid <=> 3-(2'-Methylthio)ethylmalic acid (R08620, EC 4.2.1.170). Catalysed by 3-isopropylmalate/(R)-2-methylmalate dehydratase large subunit: 123193575, 123220208.
* Links 2-Oxo-5-methylthiopentanoic acid and Homomethionine. 2-Oxo-5-methylthiopentanoic acid + L-Amino acid <=> Homomethionine + 2-Oxo acid (R08622, EC 2.6.1.-). Catalysed by branched-chain amino acid aminotransferase: 123199604, 123202748, 123206193, 123213171, 123228857, 123228908, 123229222.
* 4-Methylthiobutylthiohydroximate => 3-Methylthiopropyl-desulfoglucosinolate. 4-Methylthiobutylthiohydroximate + UDP-glucose <=> 3-Methylthiopropyl-desulfoglucosinolate + UDP (R08668, EC 2.4.1.195). Catalysed by N-hydroxythioamide S-beta-glucosyltransferase: 123207796, 123207798, 123211429, 123211431, 123215759.
* 2-(3'-Methylthio)propylmalic acid <=> 3-(3'-Methylthio)propylmalic acid (R08624, EC 4.2.1.170). Catalysed by 3-isopropylmalate/(R)-2-methylmalate dehydratase large subunit: 123193575, 123220208.
* Links 2-Oxo-6-methylthiohexanoic acid and Dihomomethionine. 2-Oxo-6-methylthiohexanoic acid + L-Amino acid <=> Dihomomethionine + 2-Oxo acid (R08626, EC 2.6.1.-). Catalysed by branched-chain amino acid aminotransferase: 123199604, 123202748, 123206193, 123213171, 123228857, 123228908, 123229222.
* 2-(4'-Methylthio)butylmalic acid <=> 3-(4'-Methylthio)butylmalic acid (R08628, EC 4.2.1.170). Catalysed by 3-isopropylmalate/(R)-2-methylmalate dehydratase large subunit: 123193575, 123220208.
* 2-(5'-Methylthio)pentylmalic acid <=> 3-(5'-Methylthio)pentylmalic acid (R08634, EC 4.2.1.170). Catalysed by 3-isopropylmalate/(R)-2-methylmalate dehydratase large subunit: 123193575, 123220208.
* 2-(6'-Methylthio)hexylmalic acid <=> 3-(6'-Methylthio)hexylmalic acid (R08641, EC 4.2.1.170). Catalysed by 3-isopropylmalate/(R)-2-methylmalate dehydratase large subunit: 123193575, 123220208.
* 2-(7'-Methylthio)heptylmalic acid <=> 3-(7'-Methylthio)heptylmalic acid (R08645, EC 4.2.1.170). Catalysed by 3-isopropylmalate/(R)-2-methylmalate dehydratase large subunit: 123193575, 123220208.
* Phenylacetothiohydroximate => Benzyl-desulfoglucosinolate. UDP-glucose + Phenylacetothiohydroximate <=> UDP + Desulfoglucotropeolin (R03213, EC 2.4.1.195). Catalysed by N-hydroxythioamide S-beta-glucosyltransferase: 123207796, 123207798, 123211429, 123211431, 123215759.

This pathway is 2-Oxocarboxylic acid metabolism - Mangifera indica (mango).
KEGG pathway minc01210
Class: Pathway map

2-Oxocarboxylic acids, also called 2-oxo acids and alpha-keto acids, are the most elementary set of metabolites that includes pyruvate (2-oxopropanoate), 2-oxobutanoate, oxaloacetate (2-oxosuccinate) and 2-oxoglutarate. This diagram illustrates the architecture of chain extension and modification reaction modules for 2-oxocarboxylic acids. The chain extension module RM001 is a tricarboxylic pathway where acetyl-CoA derived carbon is used to extend the chain length by one. The chain modification modules RM002 (including RM032) and RM033, together with a reductive amination step (RC00006 or RC00036), generate basic and branched-chain amino acids, respectively. The modification module RM030 is used in the biosynthesis of glucosinolates, a class of plant secondary metabolites, for conversion to oxime followed by addition of thio-glucose moiety. Furthermore, the chain extension from 2-oxoadipate to 2-oxosuberate is followed by coenzyme B biosynthesis in methonogenic archaea.

Modules complete in this genome
* Valine/isoleucine biosynthesis, pyruvate => valine / 2-oxobutanoate => isoleucine (M00019)
* Ornithine biosynthesis, glutamate => ornithine (M00028)
* Citrate cycle, first carbon oxidation, oxaloacetate => 2-oxoglutarate (M00010)
* Leucine biosynthesis, 2-oxoisovalerate => 2-oxoisocaproate (M00432)
* Pyruvate oxidation, pyruvate => acetyl-CoA (M00307)
